2025-01-08_Scott_draft-model-from-KBase_PHB_Michelle (C-CoMP-STC/GEM-mit1002): Methane metabolism
Organism: an organism or community that the file does not name
7 reactions and 3 genes.
The model file names no subsystems; reactions are grouped by the subsystem or pathway that their identifiers have in BiGG, VMH, KEGG or MetaCyc, so a group may be only a fragment of its pathway.

1. D-arabino-hex-3-ulose-6-phosphate isomerase (rxn03644_c0), EC 5.3.1.27
   D-arabino-6-Phospho-hex-3-ulose => D-fructose-6-phosphate  (cytosol)

2. ATP:D-fructose-6-phosphate 1-phosphotransferase (rxn00545_c0), EC 2.7.1.11
   ATP + D-fructose-6-phosphate => ADP + H+ + D-fructose-1,6-bisphosphate  (cytosol)

3. D-Fructose-1,6-bisphosphate 1-phosphohydrolase (rxn00549_c0), EC 3.1.3.11
   H2O + D-fructose-1,6-bisphosphate => Phosphate + D-fructose-6-phosphate  (cytosol)
   Genes: 162_gene

4. D-fructose-1,6-bisphosphate D-glyceraldehyde-3-phosphate-lyase (glycerone-phosphate-forming) (rxn00786_c0), EC 4.1.2.13
   D-fructose-1,6-bisphosphate <=> Glycerone-phosphate + Glyceraldehyde3-phosphate  (cytosol)
   Genes: 842_gene

5. S-(hydroxymethyl)glutathione dehydrogenase (rxn04792_c0), EC 1.1.1.284, 1.-.-.-
   NAD + S-(Hydroxymethyl)glutathione <=> NADH + H+ + S-Formylglutathione  (cytosol)
   Genes: 2985_gene

6. S-Formylglutathione hydrolase (rxn00377_c0), EC 3.1.2.12
   H2O + S-Formylglutathione => GSH + Formate + H+  (cytosol)

7. S-(hydroxymethyl)glutathione synthase (rxn04791_c0), EC 4.4.1.22
   GSH + Formaldehyde <=> S-(Hydroxymethyl)glutathione  (cytosol)

Genes: 2985_gene, 162_gene, 842_gene